One subsystem of Path2Models BMID000000142367, a genome-scale metabolic model of Escherichia coli O18:K1:H7 (strain IHE3034 / ExPEC): 4 reactions and 7 genes.
The model assigns no subsystems; reactions are grouped by the KEGG pathway of their KEGG reaction, so a group may be only a fragment of its pathway. Arrows are two-way because the pipeline did not curate directions.

reaction | equation | compartment | EC | gene rule | PMID
R08034 | 2,4-Diamino-6-nitrotoluene <-> 2,4-Diamino-6-hydroxylaminotoluene | intracellular | 1.12.7.2, 1.12.99.6, 1.2.7.1, 1.2.7.4, 1.2.99.2, 2.1.1.245 | ECOK1_1033 or ECOK1_1034 or ECOK1_3413 or ECOK1_3416 | -
R08042 | H2O + 2-hydroxylamino-4,6-dinitrotoluene + 2 NAD(+) <-> 2 H(+) + 2 NADH(2-) + 2,4,6-trinitrotoluene | intracellular | 1.-.-.- | ECOK1_0587 or ECOK1_0853 or ECOK1_1769 | -
R08017 | 2 H(+) + 2 NADH(2-) + 2,4,6-trinitrotoluene <-> 4-hydroxylamino-2,6-dinitrotoluene + H2O + 2 NAD(+) | intracellular | 1.-.-.- | ECOK1_0587 or ECOK1_0853 or ECOK1_1769 | -
R08014 | 2 H(+) + 2,4,6-trinitrotoluene + 2 NADPH <-> 4-hydroxylamino-2,6-dinitrotoluene + H2O + 2 NADP(+) | intracellular | 1.-.-.-, 1.7.1.- | ECOK1_0587 or ECOK1_0853 or ECOK1_1769 | -

Subsystem: Nitrotoluene degradation